bsubtilis (hollowjellyfish0405/GEM-Analysis-gapseq-AlphaGEM-Zebrafish): dopamine degradation
Organism: an organism or community that the file does not name
42 reactions and 12 genes.

reaction | equation | compartment | EC | gene rule | PMID
2,5-dioxopentanoate:NADP+ 5-oxidoreductase | H2O + NADP + 2,5-Dioxopentanoate <=> 2 H+ + 2-Oxoglutarate + NADPH | cytosol | 1.2.1.26 | sp_O06478_O06478 or sp_O34660_O34660 or sp_P39616_P39616 or sp_P39634_P39634 or sp_P42236_P42236 or sp_P42412_P42412 or sp_P46329_P46329 or sp_P71016_P71016 or sp_P94358_P94358 or sp_P94391_P94391 or sp_P94428_P94428 | -
Acetaldehyde:NAD+ oxidoreductase | H2O + NAD + Acetaldehyde => 2 H+ + NADH + Acetate | cytosol | 1.2.1.3, 1.1.1.70 | sp_O06478_O06478 or sp_O34660_O34660 or sp_P39616_P39616 or sp_P39634_P39634 or sp_P42236_P42236 or sp_P42412_P42412 or sp_P46329_P46329 or sp_P71016_P71016 or sp_P94358_P94358 or sp_P94391_P94391 or sp_P94428_P94428 | -
3-aminopropanal:NAD+ oxidoreductase | 2 H+ + NADH + beta-Alanine <=> H2O + NAD + 3-Aminopropanal | cytosol | 1.2.1.3, 1.1.1.70 | sp_O06478_O06478 or sp_O34660_O34660 or sp_P39616_P39616 or sp_P39634_P39634 or sp_P42236_P42236 or sp_P42412_P42412 or sp_P46329_P46329 or sp_P71016_P71016 or sp_P94358_P94358 or sp_P94391_P94391 or sp_P94428_P94428 | -
D-Glyceraldehyde:NAD+ oxidoreductase | H2O + NAD + D-Glyceraldehyde => 2 H+ + NADH + Glycerate | cytosol | 1.2.1.3, 1.1.1.70 | sp_O06478_O06478 or sp_O34660_O34660 or sp_P39616_P39616 or sp_P39634_P39634 or sp_P42236_P42236 or sp_P42412_P42412 or sp_P46329_P46329 or sp_P71016_P71016 or sp_P94358_P94358 or sp_P94391_P94391 or sp_P94428_P94428 | -
4-Aminobutyraldehyde:NAD+ oxidoreductase | H2O + NADP + 4-Aminobutanal => 2 H+ + NADPH + GABA | cytosol | 1.2.1.3, 1.1.1.70 | sp_O06478_O06478 or sp_O34660_O34660 or sp_P39616_P39616 or sp_P39634_P39634 or sp_P42236_P42236 or sp_P42412_P42412 or sp_P46329_P46329 or sp_P71016_P71016 or sp_P94358_P94358 or sp_P94391_P94391 or sp_P94428_P94428 | -
Tryptamine:oxygen oxidoreductase(deaminating)(flavin-containing) | H2O + O2 + Tryptamine => H2O2 + NH3 + Indoleacetaldehyde | cytosol | 1.4.3.21, 1.4.3.4, 1.4.3.9 | sp_O34363_O34363 | -
Indole-3-acetaldehyde:NAD+ oxidoreductase | H2O + NAD + Indoleacetaldehyde <=> 2 H+ + NADH + Indoleacetate | cytosol | 1.2.1.3, 1.1.1.70 | sp_O06478_O06478 or sp_O34660_O34660 or sp_P39616_P39616 or sp_P39634_P39634 or sp_P42236_P42236 or sp_P42412_P42412 or sp_P46329_P46329 or sp_P71016_P71016 or sp_P94358_P94358 or sp_P94391_P94391 or sp_P94428_P94428 | -
Tyramine:oxygen oxidoreductase(deaminating)(flavin-containing) | H2O + O2 + Tyramine => H2O2 + NH3 + 4-Hydroxyphenylacetaldehyde | cytosol | 1.4.3.21, 1.4.3.4, 1.4.3.9 | sp_O34363_O34363 | -
Aminoacetone:oxygen oxidoreductase(deaminating)(flavin-containing) | H2O + O2 + Aminoacetone => H2O2 + NH3 + 2-Oxopropanal | cytosol | 1.4.3.21, 1.4.3.4, 1.4.3.9 | sp_O34363_O34363 | -
4-[(1R)-2-Amino-1-hydroxyethyl]-1,2-benzenediol:oxygen oxidoreductase(deaminating)(flavin-containing) | H2O + O2 + Arterenol => H2O2 + NH3 + 3,4-Dihydroxymandelaldehyde | cytosol | 1.4.3.21, 1.4.3.4, 1.4.3.9 | sp_O34363_O34363 | -
3,4-Dihydroxymandelaldehyde:NAD+ oxidoreductase | H2O + NAD + 3,4-Dihydroxymandelaldehyde <=> 2 H+ + NADH + Dihydroxymandelic acid | cytosol | 1.2.1.3, 1.1.1.70 | sp_O06478_O06478 or sp_O34660_O34660 or sp_P39616_P39616 or sp_P39634_P39634 or sp_P42236_P42236 or sp_P42412_P42412 or sp_P46329_P46329 or sp_P71016_P71016 or sp_P94358_P94358 or sp_P94391_P94391 or sp_P94428_P94428 | -
4-aminobutanal:NAD+ 1-oxidoreductase | H2O + NAD + 4-Aminobutanal => 2 H+ + NADH + GABA | cytosol | 1.2.1.3, 1.1.1.70 | sp_O06478_O06478 or sp_O34660_O34660 or sp_P39616_P39616 or sp_P39634_P39634 or sp_P42236_P42236 or sp_P42412_P42412 or sp_P46329_P46329 or sp_P71016_P71016 or sp_P94358_P94358 or sp_P94391_P94391 or sp_P94428_P94428 | -
Phenethylamine:oxygen oxidoreductase (deaminating) | H2O + O2 + Phenethylamine => H2O2 + NH3 + alpha-Tolualdehyde | cytosol | 1.4.3.21, 1.4.3.4, 1.4.3.9 | sp_O34363_O34363 | -
5-Hydroxytryptamine:oxygen oxidoreductase(deaminating)(flavin-containing) | H2O + O2 + Serotonin => H2O2 + NH3 + 5-Hydroxyindoleacetaldehyde | cytosol | 1.4.3.21, 1.4.3.4, 1.4.3.9 | sp_O34363_O34363 | -
5-Hydroxyindoleacetaldehyde:NAD+ oxidoreductase | H2O + NAD + 5-Hydroxyindoleacetaldehyde <=> 2 H+ + NADH + 5-Hydroxyindoleacetate | cytosol | 1.2.1.3, 1.1.1.70 | sp_O06478_O06478 or sp_O34660_O34660 or sp_P39616_P39616 or sp_P39634_P39634 or sp_P42236_P42236 or sp_P42412_P42412 or sp_P46329_P46329 or sp_P71016_P71016 or sp_P94358_P94358 or sp_P94391_P94391 or sp_P94428_P94428 | -
4-[(1R)-1-Hydroxy-2-(methylamino)ethyl]-1,2-benzenediol:oxygen oxidoreductase(deaminating)(flavin-containing) | H2O + O2 + L-Adrenaline => H2O2 + Methanamine + 3,4-Dihydroxymandelaldehyde | cytosol | 1.4.3.21, 1.4.3.4, 1.4.3.9 | sp_O34363_O34363 | -
2-Propyn-1-al:NAD+ oxidoreductase | H2O + NAD + 2-Propyn-1-al <=> 2 H+ + NADH + Propynoate | cytosol | 1.2.1.3, 1.1.1.70 | sp_O06478_O06478 or sp_O34660_O34660 or sp_P39616_P39616 or sp_P39634_P39634 or sp_P42236_P42236 or sp_P42412_P42412 or sp_P46329_P46329 or sp_P71016_P71016 or sp_P94358_P94358 or sp_P94391_P94391 or sp_P94428_P94428 | -
D-Glucuronolactone:NAD+ oxidoreductase | 2 H2O + NAD + Glucurone => 3 H+ + NADH + D-Glucarate | cytosol | 1.2.1.3, 1.1.1.70 | sp_O06478_O06478 or sp_O34660_O34660 or sp_P39616_P39616 or sp_P39634_P39634 or sp_P42236_P42236 or sp_P42412_P42412 or sp_P46329_P46329 or sp_P71016_P71016 or sp_P94358_P94358 or sp_P94391_P94391 or sp_P94428_P94428 | -
4-Trimethylammoniobutanal:NAD+ 1-oxidoreductase | H2O + NAD + 4-Trimethylammoniobutanal <=> 2 H+ + NADH + gamma-butyrobetaine | cytosol | 1.2.1.47 | sp_O06478_O06478 or sp_O34660_O34660 or sp_P39616_P39616 or sp_P39634_P39634 or sp_P42236_P42236 or sp_P42412_P42412 or sp_P46329_P46329 or sp_P71016_P71016 or sp_P94358_P94358 or sp_P94391_P94391 or sp_P94428_P94428 | -
(S)-Methylmalonate semialdehyde:NAD+ oxidoreductase | H2O + NAD + 3-Oxo-2-methylpropanoate <=> 2 H+ + NADH + Methylmalonate | cytosol | 1.2.1.3, 1.1.1.70 | sp_O06478_O06478 or sp_O34660_O34660 or sp_P39616_P39616 or sp_P39634_P39634 or sp_P42236_P42236 or sp_P42412_P42412 or sp_P46329_P46329 or sp_P71016_P71016 or sp_P94358_P94358 or sp_P94391_P94391 or sp_P94428_P94428 | -
N-Acetylputrescine:oxygen oxidoreductase(deaminating)(flavin-containing) | H2O + O2 + N-Acetylputrescine => H2O2 + NH3 + N4-Acetylaminobutanal | cytosol | 1.4.3.21, 1.4.3.4, 1.4.3.9 | sp_O34363_O34363 | -
N4-Acetylaminobutanal:NAD+ oxidoreductase | H2O + NAD + N4-Acetylaminobutanal <=> 2 H+ + NADH + 4-Acetamidobutanoate | cytosol | 1.2.1.3, 1.1.1.70 | sp_O06478_O06478 or sp_O34660_O34660 or sp_P39616_P39616 or sp_P39634_P39634 or sp_P42236_P42236 or sp_P42412_P42412 or sp_P46329_P46329 or sp_P71016_P71016 or sp_P94358_P94358 or sp_P94391_P94391 or sp_P94428_P94428 | -
Imidazole acetaldehyde:NAD+ oxidoreductase | H2O + NAD + Imidazole acetaldehyde <=> 2 H+ + NADH + 4-Imidazoleacetate | cytosol | 1.2.1.3, 1.1.1.70 | sp_O06478_O06478 or sp_O34660_O34660 or sp_P39616_P39616 or sp_P39634_P39634 or sp_P42236_P42236 or sp_P42412_P42412 or sp_P46329_P46329 or sp_P71016_P71016 or sp_P94358_P94358 or sp_P94391_P94391 or sp_P94428_P94428 | -
4-(2-Aminoethyl)-1,2-benzenediol:oxygen oxidoreductase(deaminating)(flavin-containing) | H2O + O2 + Dopamine => H2O2 + NH3 + Protocatechuatealdehyde | cytosol | 1.4.3.21, 1.4.3.4, 1.4.3.9 | sp_O34363_O34363 | -
3,4-Dihydroxyphenylacetaldehyde:NAD+ oxidoreductase | H2O + NAD + Protocatechuatealdehyde <=> 2 H+ + NADH + Homoprotocatechuate | cytosol | 1.2.1.29 | sp_O06478_O06478 or sp_O34660_O34660 or sp_P39616_P39616 or sp_P39634_P39634 or sp_P42236_P42236 or sp_P42412_P42412 or sp_P46329_P46329 or sp_P71016_P71016 or sp_P94358_P94358 or sp_P94391_P94391 or sp_P94428_P94428 | -
3alpha,7alpha-Dihydroxy-5beta-cholestan-26-al:NAD+ oxidoreductase | H2O + NAD + 3alpha,7alpha-Dihydroxy-5beta-cholestan-26-al <=> 2 H+ + NADH + 3alpha,7alpha-Dihydroxy-5beta-cholestanate | cytosol | 1.2.1.3, 1.1.1.70 | sp_O06478_O06478 or sp_O34660_O34660 or sp_P39616_P39616 or sp_P39634_P39634 or sp_P42236_P42236 or sp_P42412_P42412 or sp_P46329_P46329 or sp_P71016_P71016 or sp_P94358_P94358 or sp_P94391_P94391 or sp_P94428_P94428 | -
N-Methylhistamine:oxygen oxidoreductase (deaminating) (copper-containing) | H2O + O2 + 3-Methylhistamine => H2O2 + NH3 + Methylimidazoleacetaldehyde | cytosol | 1.4.3.21, 1.4.3.4, 1.4.3.9 | sp_O34363_O34363 | -
3-Methoxytyramine:oxygen oxidoreductase (deaminating) (copper-containing) | H2O + O2 + 3-Methoxytyramine => H2O2 + NH3 + 3-Methoxy-4-hydroxyphenylacetaldehyde | cytosol | 1.4.3.21, 1.4.3.4, 1.4.3.9 | sp_O34363_O34363 | -
L-Normetanephrine:oxygen oxidoreductase (deaminating) (copper-containing) | H2O + O2 + L-Normetanephrine => H2O2 + NH3 + 3-Methoxy-4-hydroxyphenylglycolaldehyde | cytosol | 1.4.3.21, 1.4.3.4, 1.4.3.9 | sp_O34363_O34363 | -
3-Methoxy-4-hydroxyphenylglycolaldehyde:NAD+ oxidoreductase | H2O + NAD + 3-Methoxy-4-hydroxyphenylglycolaldehyde <=> 2 H+ + NADH + Vanillylmandelic acid | cytosol | 1.2.1.3, 1.1.1.70 | sp_O06478_O06478 or sp_O34660_O34660 or sp_P39616_P39616 or sp_P39634_P39634 or sp_P42236_P42236 or sp_P42412_P42412 or sp_P46329_P46329 or sp_P71016_P71016 or sp_P94358_P94358 or sp_P94391_P94391 or sp_P94428_P94428 | -
L-Metanephrine:oxygen oxidoreductase (deaminating) (flavin-containing) | H2O + O2 + L-Metanephrine => H2O2 + Methanamine + 3-Methoxy-4-hydroxyphenylglycolaldehyde | cytosol | 1.4.3.21, 1.4.3.4, 1.4.3.9 | sp_O34363_O34363 | -
3-Hydroxykynurenamine:oxygen oxidoreductase(deaminating)(flavin-containing) | O2 + 3-Hydroxykynurenamine => H2O2 + NH3 + Quinoline-4,8-diol | cytosol | 1.4.3.21, 1.4.3.4, 1.4.3.9 | sp_O34363_O34363 | -
5-Hydroxykynurenamine:oxygen oxidoreductase(deaminating)(flavin-containing) | O2 + 5-Hydroxykynurenamine => H2O2 + NH3 + Quinoline-4,6-diol | cytosol | 1.4.3.21, 1.4.3.4, 1.4.3.9 | sp_O34363_O34363 | -
Chloroacetaldehyde:NAD+ oxidoreductase | H2O + NAD + 2-Chloroethanal <=> 2 H+ + NADH + Chloroacetic acid | cytosol | 1.2.1.3, 1.1.1.70 | sp_O06478_O06478 or sp_O34660_O34660 or sp_P39616_P39616 or sp_P39634_P39634 or sp_P42236_P42236 or sp_P42412_P42412 or sp_P46329_P46329 or sp_P71016_P71016 or sp_P94358_P94358 or sp_P94391_P94391 or sp_P94428_P94428 | -
Aldehyde:NAD+ oxidoreductase | H2O + NAD + Perillaldehyde <=> 2 H+ + NADH + Perillic acid | cytosol | 1.2.1.3, 1.1.1.70 | sp_O06478_O06478 or sp_O34660_O34660 or sp_P39616_P39616 or sp_P39634_P39634 or sp_P42236_P42236 or sp_P42412_P42412 or sp_P46329_P46329 or sp_P71016_P71016 or sp_P94358_P94358 or sp_P94391_P94391 or sp_P94428_P94428 | -
3'-Phosphoadenylylsulfate:phenol sulfotransferase | 3-phosphoadenylylsulfate + Phenol => H+ + Adenosine 3-5-bisphosphate + Arylsulfate | cytosol | 2.8.2.1 | - | -
1-octanal dehydrogenase (NAD+) | H2O + NAD + octanal <=> 2 H+ + NADH + octanoate | cytosol | 1.2.1.3, 1.1.1.70 | sp_O06478_O06478 or sp_O34660_O34660 or sp_P39616_P39616 or sp_P39634_P39634 or sp_P42236_P42236 or sp_P42412_P42412 or sp_P46329_P46329 or sp_P71016_P71016 or sp_P94358_P94358 or sp_P94391_P94391 or sp_P94428_P94428 | -
fatty aldehyde dehydrogenase | H2O + NAD + 1-Octanal <=> 2 H+ + NADH + octanoate | cytosol | 1.2.1.3, 1.1.1.70 | sp_O06478_O06478 or sp_O34660_O34660 or sp_P39616_P39616 or sp_P39634_P39634 or sp_P42236_P42236 or sp_P42412_P42412 or sp_P46329_P46329 or sp_P71016_P71016 or sp_P94358_P94358 or sp_P94391_P94391 or sp_P94428_P94428 | -
didemethylcitalopram:oxygen oxidoreductase(deaminating)(flavin-containing) | H2O + O2 + Didemethylcitalopram => H2O2 + NH3 + Citalopram aldehyde | cytosol | 1.4.3.21, 1.4.3.4, 1.4.3.9 | sp_O34363_O34363 | -
Citalopram:oxygen oxidoreductase(deaminating)(flavin-containing) | H2O + O2 + Citalopram => H2O2 + Citalopram aldehyde + (CH3)2NH | cytosol | 1.4.3.21, 1.4.3.4, 1.4.3.9 | sp_O34363_O34363 | -
Demethylcitalopram:oxygen oxidoreductase(deaminating)(flavin-containing) | H2O + O2 + Demethylcitalopram => H2O2 + Methanamine + Citalopram aldehyde | cytosol | 1.4.3.21, 1.4.3.4, 1.4.3.9 | sp_O34363_O34363 | -
3-Butyn-1-al:NAD+ oxidoreductase | H2O + NAD + 3-Butyn-1-al <=> 2 H+ + NADH + 3-Butynoate | cytosol | 1.2.1.3, 1.1.1.70 | sp_O06478_O06478 or sp_O34660_O34660 or sp_P39616_P39616 or sp_P39634_P39634 or sp_P42236_P42236 or sp_P42412_P42412 or sp_P46329_P46329 or sp_P71016_P71016 or sp_P94358_P94358 or sp_P94391_P94391 or sp_P94428_P94428 | -